Glycine, serine and threonine metabolism in an organism or community that the file does not name
Subsystem of SRR22360817_bin.3 (ParkinsonLab/Chicken_microbiome), a genome-scale metabolic model of an organism or community that the file does not name. It holds 8 reactions.
The model file names no subsystems; reactions are grouped by the subsystem or pathway that their identifiers have in BiGG, VMH, KEGG or MetaCyc, so a group may be only a fragment of its pathway.

reaction | equation | compartment | EC | gene rule | PMID
rxn00337_c0: ATP:L-aspartate 4-phosphotransferase | ATP + L-Aspartate <=> ADP + 4-Phospho-L-aspartate | cytosol | 2.7.2.4 | - | -
rxn01643_c0: L-Aspartate-4-semialdehyde:NADP+ oxidoreductase (phosphorylating) | Phosphate + NADP + L-Aspartate4-semialdehyde <=> H+ + NADPH + 4-Phospho-L-aspartate | cytosol | 1.2.1.11 | - | -
rxn00541_c0: L-threonine acetaldehyde-lyase (glycine-forming) | L-Threonine => Glycine + Acetaldehyde | cytosol | 4.1.2.48, 4.1.2.5 | - | -
rxn00270_c0: S-Adenosyl-L-methionine:glycine N-methyltransferase | S-Adenosyl-L-methionine + Glycine <=> H+ + S-Adenosyl-homocysteine + Sarcosine | cytosol | 2.1.1.156, 2.1.1.162, 2.1.1.20 | - | -
rxn00599_c0: Succinyl-CoA:glycine C-succinyl-transferase(decarboxylating) | H+ + Glycine + Succinyl-CoA => CoA + CO2 + 5-Aminolevulinate | cytosol | 2.3.1.37 | - | -
rxn00692_c0: 5,10-Methylenetetrahydrofolate:glycine hydroxymethyltransferase | H2O + Glycine + 5-10-Methylenetetrahydrofolate <=> Tetrahydrofolate + L-Serine | cytosol | 2.1.2.1 | - | -
rxn10770_c0: choline dehydrogenase | NAD + Choline => H+ + NADH + Betaine aldehyde | cytosol | 1.1.1.1 | - | -
rxn01868_c0: p-Cumic alcohol:NADP+ oxidoreductase | H2O + NADP + Betaine aldehyde <=> 2 H+ + NADPH + BET | cytosol | 1.2.1.8 | - | -